One subsystem of Gut microbiome atlas model msp_0977, a genome-scale metabolic model of Flavonifractor sp. 2789STDY5834895 & sp. 2789STDY5834937 /  [Clostridium] sp. 2789STDY5608878 (metagenomic species pangenome msp_0977): 10 reactions.
The model file names no subsystems; reactions are grouped by the subsystem or pathway that their identifiers have in BiGG, VMH, KEGG or MetaCyc, so a group may be only a fragment of its pathway.

1. butyraldehyde:NAD+ oxidoreductase (CoA-acetylating), EC 1.2.1.10, 1.2.1.57
   NAD + CoA + Butanal => NADH + H+ + Butyryl-CoA  (cytosol)

2. Butanoyl-CoA:orthophosphate butanoyltransferase, EC 2.3.1.19
   Phosphate + H+ + Butyryl-CoA <=> CoA + Butanoylphosphate  (cytosol)

3. ATP:butyrate 1-phosphotransferase, EC 2.7.2.7
   ADP + Butanoylphosphate => ATP + H+ + Butyrate  (cytosol)

4. 4-Hydroxybutanoate:NAD+ oxidoreductase, EC 1.1.1.61
   NADH + H+ + 4-Oxobutanoate => NAD + 4-Hydroxybutanoate  (cytosol)

5. acetyl-CoA: 4-hydroxybutanoate CoA transferase, EC 2.8.3.-
   Acetyl-CoA + 4-Hydroxybutanoate <=> Acetate + 4-Hydroxybutyryl-CoA  (cytosol)

6. (E)-Glutaconate CoA-transferase, EC 2.8.3.12
   Acetyl-CoA + 2-Hydroxyglutarate <=> Acetate + 2-Hydroxyglutaryl-CoA  (cytosol)

7. 4-hydroxybutyryl-CoA dehydratase, EC 4.2.1.120
   4-Hydroxybutyryl-CoA <=> H2O + 3-Butenoyl-CoA  (cytosol)

8. Vinylacetyl-CoA delta3-delta2-isomerase, EC 5.3.3.3
   3-Butenoyl-CoA <=> Crotonyl-CoA  (cytosol)

9. Acetoin:NAD+ oxidoreductase, EC 1.1.1.5, 1.1.1.4
   NADH + H+ + DTYL => NAD + ACTN  (cytosol)

10. 3-Butyn-1-al:NAD+ oxidoreductase, EC 1.2.1.3
   H2O + NAD + 3-Butyn-1-al => NADH + 2 H+ + 3-Butynoate  (cytosol)

Subsystem: Butanoate metabolism